Chlorocyclohexane and chlorobenzene degradation in Coraliomargarita akajimensis (strain DSM 45221 / IAM 15411 / JCM 23193 / KCTC 12865)
Subsystem of Path2Models BMID000000141557, a genome-scale metabolic model of Coraliomargarita akajimensis (strain DSM 45221 / IAM 15411 / JCM 23193 / KCTC 12865). It holds 6 reactions and 2 genes.
The model assigns no subsystems; reactions are grouped by the KEGG pathway of their KEGG reaction, so a group may be only a fragment of its pathway. Arrows are two-way because the pipeline did not curate directions.

reaction | equation | compartment | EC | gene rule | PMID
MNXR12857_i: 1,3,4,6-tetrachloro-1,4-cyclohexadiene chlorohydrolase | H2O + (3R,6R)-1,3,4,6-tetrachlorocyclohexa-1,4-diene <=> H(+) + 2,4,5-trichlorocyclohexa-2,5-dien-1-ol + Cl(-) | intracellular | 3.8.1.5 | Caka_1900 | -
MNXR16047_i: R05370 | H2O + 2,4,5-trichlorocyclohexa-2,5-dien-1-ol <=> H(+) + Cl(-) + 2,5-dichloro-2,5-cyclohexadiene-1,4-diol | intracellular | 3.8.1.5 | Caka_1900 | -
MNXR12293_i: beta-hexachlorocyclohexane halidohydrolase | H2O + beta-hexachlorocyclohexane <=> H(+) + Cl(-) + beta-2,3,4,5,6-Pentachlorocyclohexanol | intracellular | 3.8.1.5 | Caka_1900 | -
MNXR12865_i: beta-2,3,4,5,6-Pentachlorocyclohexanol halidohydrolase | H2O + beta-2,3,4,5,6-Pentachlorocyclohexanol <=> H(+) + Cl(-) + beta-2,3,5,6-Tetrachloro-1,4-cyclohexanediol | intracellular | 3.8.1.5 | Caka_1900 | -
MNXR60298_i: 4-carboxymethylenebut-2-en-4-olide lactonohydrolase | H2O + trans-dienelactone <=> H(+) + maleylacetate | intracellular | 3.1.1.45 | MetaCyc_GI4D_2105_MONOMER | -
MNXR10798_i: 4-Carboxymethylenebut-2-en-4-olide lactonohydrolase | H2O + 4-carboxylatomethylenebut-2-en-4-olide <=> H(+) + maleylacetate | intracellular | 3.1.1.45 | MetaCyc_GI4D_2105_MONOMER | -